SRR9220484.asm1 (Gibbons-Lab/2021_microbiome_course_data): Transport, extracellular
Organism: an organism or community that the file does not name
66 reactions and 76 genes.
The model file names no subsystems; reactions are grouped by the subsystem or pathway that their identifiers have in BiGG, VMH, KEGG or MetaCyc, so a group may be only a fragment of its pathway.

reaction | equation | compartment | EC | gene rule | PMID
4 aminobutyrate reversible transport in via proton symport | 4-Aminobutanoate [extracellular space] + H+ [extracellular space] → 4-Aminobutanoate [cytosol] + H+ [cytosol] | several | - | k141_30_9 | -
Acetaldehyde reversible transport | Acetaldehyde [extracellular space] ⇌ Acetaldehyde [cytosol] | several | - | none (spontaneous) | -
N-acetyl-D-mannosamine transport via PTS | N-Acetyl-D-mannosamine [extracellular space] + Phosphoenolpyruvate [cytosol] → N-Acetyl-D-mannosamine 6-phosphate [cytosol] + Pyruvate [cytosol] | several | - | k141_104_143 or k141_158_13 | -
Acetate transporter | Acetate [extracellular space] → Acetate [cytosol] | several | - | k141_35_126 | -
2 oxoglutarate reversible transport via symport | 2-Oxoglutarate [extracellular space] + H+ [extracellular space] → 2-Oxoglutarate [cytosol] + H+ [cytosol] | several | - | k141_107_55 or k141_142_47 or k141_74_211 | -
L alanine reversible transport via proton symport | L-Alanine [extracellular space] + H+ [extracellular space] → L-Alanine [cytosol] + H+ [cytosol] | several | - | k141_128_107 or k141_35_129 or k141_72_72 | -
Alanine-Sodium symporter | L-Alanine [extracellular space] + Sodium [extracellular space] → L-Alanine [cytosol] + Sodium [cytosol] | several | - | k141_145_15 or k141_35_129 or k141_72_72 | -
L arganine reversible transport via proton symport | L-Arginine [extracellular space] + H+ [extracellular space] → L-Arginine [cytosol] + H+ [cytosol] | several | - | k141_128_107 or k141_145_15 or k141_47_111 | -
ARGtiDF | L-Arginine [extracellular space] ⇌ L-Arginine [cytosol] | several | - | k141_145_15 or k141_18_17 | -
Benzoate transport (diffusion) | Benzoate [extracellular space] ⇌ Benzoate [cytosol] | several | - | none (spontaneous) | -
Choline transport via proton symport | Choline [extracellular space] + H+ [extracellular space] → Choline [cytosol] + H+ [cytosol] | several | - | k141_147_100 or k141_70_62 | -
CO2 transporter via diffusion | CO2 [extracellular space] ⇌ CO2 [cytosol] | several | - | k141_74_56 (can also be spontaneous) | -
L cysteine reversible transport via proton symport | L-Cysteine [extracellular space] + H+ [extracellular space] → L-Cysteine [cytosol] + H+ [cytosol] | several | - | k141_147_170 | -
Cytidine transport in via sodium symport | Cytidine [extracellular space] + Sodium [extracellular space] → Cytidine [cytosol] + Sodium [cytosol] | several | - | k141_104_126 or k141_128_115 | -
Deoxyadenosine transport in via proton symport | Deoxyadenosine [extracellular space] + H+ [extracellular space] → Deoxyadenosine [cytosol] + H+ [cytosol] | several | - | k141_104_126 or k141_128_115 | -
Deoxycytidine transport in via proton symport | Deoxycytidine [extracellular space] + H+ [extracellular space] → Deoxycytidine [cytosol] + H+ [cytosol] | several | - | k141_104_126 or k141_128_112 or k141_128_115 | -
Deoxyguanosine transport in via proton symport | Deoxyguanosine [extracellular space] + H+ [extracellular space] → Deoxyguanosine [cytosol] + H+ [cytosol] | several | - | k141_104_126 | -
Deoxyinosine transport in via proton symport | Deoxyinosine [extracellular space] + H+ [extracellular space] → Deoxyinosine [cytosol] + H+ [cytosol] | several | - | k141_104_126 | -
Deoxyribose transport via ABC system | ATP [cytosol] + Deoxyribose [extracellular space] + H2O [cytosol] → ADP [cytosol] + Deoxyribose [cytosol] + H+ [cytosol] + Phosphate [cytosol] | several | - | k141_75_87 and k141_75_88 and k141_75_89 and k141_75_90 | -
Deoxyuridine transport in via proton symport | Deoxyuridine [extracellular space] + H+ [extracellular space] → Deoxyuridine [cytosol] + H+ [cytosol] | several | - | k141_104_126 or k141_128_115 | -
D lactate transport via proton symport | H+ [extracellular space] + D-Lactate [extracellular space] → H+ [cytosol] + D-Lactate [cytosol] | several | - | k141_7_288 | -
Ethanolamine transport via diffusion  extracellular | Ethanolamine [extracellular space] ⇌ Ethanolamine [cytosol] | several | - | k141_104_169 | -
Iron  II  transport | Fe2+ [extracellular space] → Fe2+ [cytosol] | several | - | k141_115_66 or k141_56_66 or k141_84_12 or k141_88_47 | -
Transport of N-Formimidoyl-L-Glutamate | N-Formimidoyl-L-glutamate [cytosol] ⇌ N-Formimidoyl-L-glutamate [extracellular space] | several | - | - | -
Formate transport via diffusion | Formate [cytosol] → Formate [extracellular space] | several | - | k141_74_30 | -
Fructose transport via PEP:Pyr PTS (f6p generating) | D-Fructose [extracellular space] + Phosphoenolpyruvate [cytosol] → D-Fructose 6-phosphate [cytosol] + Pyruvate [cytosol] | several | - | k141_128_118 or (k141_128_118 and k141_7_124) or (k141_147_81 and k141_7_126) or (k141_14_18 and k141_14_19) or (k141_113_120 and k141_147_81 and k141_7_127) or (k141_113_121 and k141_147_81 and k141_7_126) or (k141_113_121 and k141_147_81 and k141_147_83 and k141_7_126) | -
Fumarate transport via proton symport (2 H) | Fumarate [extracellular space] + 2 H+ [extracellular space] → Fumarate [cytosol] + 2 H+ [cytosol] | several | - | k141_133_68 | -
D-glucose transport in via proton symport | D-Glucose [extracellular space] + H+ [extracellular space] → D-Glucose [cytosol] + H+ [cytosol] | several | - | k141_30_143 or k141_75_23 | -
L glutamine reversible transport via proton symport | L-Glutamine [extracellular space] + H+ [extracellular space] → L-Glutamine [cytosol] + H+ [cytosol] | several | - | k141_128_107 | -
Glyceraldehyde facilitated diffusion | D-Glyceraldehyde [extracellular space] ⇌ D-Glyceraldehyde [cytosol] | several | - | k141_115_79 or k141_74_56 | -
Glycolate transport via proton symport, reversible | Glycolate [extracellular space] + H+ [extracellular space] → Glycolate [cytosol] + H+ [cytosol] | several | - | k141_64_68 or k141_7_288 | -
Glycerol transport via channel | Glycerol [cytosol] ⇌ Glycerol [extracellular space] | several | - | k141_115_79 or k141_74_56 | -
Glycine reversible transport via proton symport | Glycine [extracellular space] + H+ [extracellular space] → Glycine [cytosol] + H+ [cytosol] | several | - | k141_128_107 or k141_35_129 or k141_72_72 or k141_88_31 | -
Glycine transport via sodium symport | Glycine [extracellular space] + Sodium [extracellular space] → Glycine [cytosol] + Sodium [cytosol] | several | - | k141_35_129 | -
Guanine transport | Guanine [extracellular space] ⇌ Guanine [cytosol] | several | - | k141_145_27 | -
Guanine reversible transport via proton symport | Guanine [extracellular space] + H+ [extracellular space] → Guanine [cytosol] + H+ [cytosol] | several | - | k141_75_57 or k141_75_6 | -
H2O transport via diffusion | H2O [extracellular space] ⇌ H2O [cytosol] | several | - | k141_115_79 or k141_74_56 or k141_75_23 (can also be spontaneous) | -
Hypoxanthine reversible transport via proton symport | H+ [extracellular space] + Hypoxanthine [extracellular space] → H+ [cytosol] + Hypoxanthine [cytosol] | several | - | k141_75_57 or k141_75_6 | -
L lysine reversible transport via proton symport | H+ [extracellular space] + L-Lysine [extracellular space] → H+ [cytosol] + L-Lysine [cytosol] | several | - | k141_128_107 | -
LYStiDF | L-Lysine [extracellular space] ⇌ L-Lysine [cytosol] | several | - | k141_128_107 or k141_145_15 or k141_18_17 | -
L lactate reversible transport via proton symport | H+ [extracellular space] + L-Lactate [extracellular space] → H+ [cytosol] + L-Lactate [cytosol] | several | - | k141_47_158 or k141_64_68 or k141_7_288 | -
Maltotetraose transport via ABC system | ATP [cytosol] + H2O [cytosol] + Maltotetraose [extracellular space] → ADP [cytosol] + H+ [cytosol] + Maltotetraose [cytosol] + Phosphate [cytosol] | several | 3.6.3 | k141_113_104 and k141_113_105 and k141_113_106 | -
Maltose transport in via proton symport | H+ [extracellular space] + Maltose [extracellular space] → H+ [cytosol] + Maltose [cytosol] | several | - | k141_35_91 | -
Malate transport via proton symport (2 H) | 2 H+ [extracellular space] + L-Malate [extracellular space] → 2 H+ [cytosol] + L-Malate [cytosol] | several | - | k141_133_68 | -
D mannose transport in via proton symport | H+ [extracellular space] + D-Mannose [extracellular space] → H+ [cytosol] + D-Mannose [cytosol] | several | - | k141_113_107 or k141_131_28 or k141_35_91 | -
Sodium transport (uniport) | Sodium [extracellular space] → Sodium [cytosol] | several | - | k141_113_73 or k141_75_23 | -
Sodium proton antiporter  HNA is 11 | H+ [extracellular space] + Sodium [cytosol] → H+ [cytosol] + Sodium [extracellular space] | several | - | k141_104_25 or k141_113_73 or k141_145_22 or k141_35_120 | -
Ammonia reversible transport | Ammonium [extracellular space] ⇌ Ammonium [cytosol] | several | - | k141_115_79 or k141_145_48 | -
Nmntp | H+ [extracellular space] + NMN [extracellular space] → H+ [cytosol] + NMN [cytosol] | several | - | k141_51_4 | -
Heme transport | Protoheme [extracellular space] ⇌ Protoheme [cytosol] | several | - | - | -
Phosphate reversible transport via symport | H+ [extracellular space] + Phosphate [extracellular space] → H+ [cytosol] + Phosphate [cytosol] | several | - | k141_30_115 or k141_7_268 | -
Pantothenate reversible transport via proton symport | H+ [extracellular space] + (R)-Pantothenate [extracellular space] → H+ [cytosol] + (R)-Pantothenate [cytosol] | several | - | k141_113_71 | -
L proline reversible transport via proton symport | H+ [extracellular space] + L-Proline [extracellular space] → H+ [cytosol] + L-Proline [cytosol] | several | - | k141_113_32 or k141_142_47 or k141_145_102 or k141_28_29 or k141_7_14 | -
Na+/Proline-L symporter | Sodium [extracellular space] + L-Proline [extracellular space] → Sodium [cytosol] + L-Proline [cytosol] | several | - | k141_28_29 | -
Pyruvate transport in via proton symport | H+ [extracellular space] + Pyruvate [extracellular space] → H+ [cytosol] + Pyruvate [cytosol] | several | - | k141_30_115 | -
Spermidine transport in via proton antiport | H+ [extracellular space] + Spermidine [cytosol] → H+ [cytosol] + Spermidine [extracellular space] | several | - | k141_109_48 | -
Succinate transport via proton symport | H+ [extracellular space] + Succinate [extracellular space] → H+ [cytosol] + Succinate [cytosol] | several | - | k141_133_68 or k141_72_5 or k141_74_211 | -
Thymidine transport in via sodium symport | Sodium [extracellular space] + Thymidine [extracellular space] → Sodium [cytosol] + Thymidine [cytosol] | several | - | k141_104_126 or k141_128_115 | -
Thymine reversible transport via facilated diffusion | Thymine [extracellular space] ⇌ Thymine [cytosol] | several | - | k141_145_27 | -
Uracil transport via facilated diffusion | Uracil [extracellular space] ⇌ Uracil [cytosol] | several | - | k141_104_216 or k141_145_27 | -
Urea transport via facilitate diffusion | Urea [extracellular space] ⇌ Urea [cytosol] | several | - | k141_115_79 or k141_74_56 or k141_75_23 | -
Uridine transport in via proton symport | H+ [extracellular space] + Uridine [extracellular space] → H+ [cytosol] + Uridine [cytosol] | several | - | k141_104_126 or k141_128_112 or k141_128_115 | -
D xylose reversible transport | D-Xylose [extracellular space] ⇌ D-Xylose [cytosol] | several | - | k141_64_16 or (k141_147_81 and k141_147_83 and k141_7_119) | -
Ornithine transport via diffusion | Ornithine [extracellular space] ⇌ Ornithine [cytosol] | several | - | k141_145_15 or k141_18_17 | -
Putrescine/ornithine antiporter | Ornithine [cytosol] + Putrescine [extracellular space] ⇌ Ornithine [extracellular space] + Putrescine [cytosol] | several | - | k141_72_8 | -
Orntithine reversible transport in via proton symport | H+ [extracellular space] + Ornithine [extracellular space] → H+ [cytosol] + Ornithine [cytosol] | several | - | k141_128_107 | -

Genes: k141_30_9, k141_104_143, k141_158_13, k141_35_126, k141_107_55, k141_142_47, k141_74_211, k141_128_107, k141_35_129, k141_72_72, k141_145_15, k141_47_111, k141_18_17, k141_147_100, k141_70_62, k141_74_56, k141_147_170, k141_104_126, k141_128_115, k141_128_112, k141_75_87, k141_75_88, k141_75_89, k141_75_90, k141_7_288, k141_104_169, k141_115_66, k141_56_66, k141_84_12, k141_88_47, k141_74_30, k141_128_118, k141_7_124, k141_147_81, k141_7_126, k141_14_18, k141_14_19, k141_113_120, k141_7_127, k141_113_121, k141_147_83, k141_133_68, k141_30_143, k141_75_23, k141_115_79, k141_64_68, k141_88_31, k141_145_27, k141_75_57, k141_75_6, k141_47_158, k141_113_104, k141_113_105, k141_113_106, k141_35_91, k141_113_107, k141_131_28, k141_113_73, k141_104_25, k141_145_22, k141_35_120, k141_145_48, k141_51_4, k141_30_115, k141_7_268, k141_113_71, k141_113_32, k141_145_102, k141_28_29, k141_7_14, k141_72_8, k141_109_48, k141_72_5, k141_104_216, k141_64_16, k141_7_119